One subsystem of SRR9205896.asm1 (Gibbons-Lab/2021_microbiome_course_data), a genome-scale metabolic model of an organism or community that the file does not name: 4 reactions and 2 genes.
The model file names no subsystems; reactions are grouped by the subsystem or pathway that their identifiers have in BiGG, VMH, KEGG or MetaCyc, so a group may be only a fragment of its pathway.

reaction | equation | compartment | EC | gene rule | PMID
GDP mannose 6 dehydrogenase | GDP-D-mannose + H2O + 2 NAD+ -> GDP D mannuronate + 3 H+ + 2 NADH | cytosol | - | k141_148_49 | -
Prealginate biosynthesis from KT2440 | 5 GDP D mannuronate [cytosol] + H2O [cytosol] -> 5 GDP [cytosol] + 5 H+ [periplasm] + Prealginate KT2440 beta 1 4 linked copolymers of beta D mannuronic acid 5 units [periplasm] | several | - | - | -
O Acetylation of Alginate  5 units   acetyl coa dependent | 5 Acetyl-CoA [cytosol] + Prealginate KT2440 beta 1 4 linked copolymers of beta D mannuronic acid 5 units [periplasm] -> Alginate 5 units of D mannuronate completelly acetylated [periplasm] + 5 CoA [cytosol] | several | - | k141_130_7 | -
Alginate secretion  AlgE dependent | Alginate 5 units of D mannuronate completelly acetylated [periplasm] -> Alginate 5 units of D mannuronate completelly acetylated [extracellular space] | several | - | - | -

Genes: k141_130_7, k141_148_49

Subsystem: Alginate biosynthesis